# Cardiolipin Biosynthesis CL(18:1(9Z)/16:0/22:5(4Z,7Z,10Z,13Z,16Z)/22:6(4Z,7Z,10Z,13Z,16Z,19Z)) (SMP0291639)

Organism: Mus musculus
Category: Metabolite Pathway / Metabolic

## Description
Cardiolipin (CL) is an important component of the inner mitochondrial membrane where it constitutes about 20% of the total lipid composition. It is essential for the optimal function of numerous enzymes that are involved in mitochondrial energy metabolism (Wikipedia). Cardiolipin biosynthesis occurs mainly in the mitochondria, but there also exists an alternative synthesis route for CDP-diacylglycerol that takes place in the endoplasmic reticulum. This second route may supplement this pathway. All membrane-localized enzymes are coloured dark green in the image. First, dihydroxyacetone phosphate (or glycerone phosphate) from glycolysis is used by the cytosolic enzyme glycerol-3-phosphate dehydrogenase [NAD(+)] to synthesize sn-glycerol 3-phosphate. Second, the mitochondrial outer membrane enzyme glycerol-3-phosphate acyltransferase esterifies an acyl-group to the sn-1 position of sn-glycerol 3-phosphate to form 1-acyl-sn-glycerol 3-phosphate (lysophosphatidic acid or LPA). Third, the enzyme 1-acyl-sn-glycerol-3-phosphate acyltransferase converts LPA into phosphatidic acid (PA or 1,2-diacyl-sn-glycerol 3-phosphate) by esterifying an acyl-group to the sn-2 position of the glycerol backbone. PA is then transferred to the inner mitochondrial membrane to continue cardiolipin synthesis. Fourth, magnesium-dependent phosphatidate cytidylyltransferase catalyzes the conversion of PA into CDP-diacylglycerol. Fifth, CDP-diacylglycerol--glycerol-3-phosphate 3-phosphatidyltransferase synthesizes phosphatidylglycerophosphate (PGP). Sixth, phosphatidylglycerophosphatase and protein-tyrosine phosphatase dephosphorylates PGP to form phosphatidylglycerol (PG). Last, cardiolipin synthase catalyzes the synthesis of cardiolipin by transferring a phosphatidyl group from a second CDP-diacylglycerol to PG. It requires a divalent metal cation cofactor.

## Reactions among these elements
1. Cytidine triphosphate + PA(18:1(9Z)/16:0) => Pyrophosphate + CDP-DG(18:1(9Z)/16:0); enzyme: Phosphatidate cytidylyltransferase 2 (Cds2)
2. Dihydroxyacetone phosphate + NADH => Glycerol 3-phosphate + NAD; enzyme: Glycerol-3-phosphate dehydrogenase [NAD(+)], cytoplasmic (Gpd1)
3. CDP-DG(18:1(9Z)/16:0) + Glycerol 3-phosphate => PGP(18:1(9Z)/16:0) + Cytidine monophosphate; enzyme: CDP-diacylglycerol--glycerol-3-phosphate 3-phosphatidyltransferase, mitochondrial (Pgs1)
4. Oleoyl-CoA + Glycerol 3-phosphate => Coenzyme A + LysoPA(18:1(9Z)/0:0); enzyme: Glycerol-3-phosphate acyltransferase (Gpam), glycerol-3-phosphate acyltransferase

## Proteins
Glycerol-3-phosphate dehydrogenase [NAD(+)], cytoplasmic (Gpd1, P13707); Glycerol-3-phosphate dehydrogenase [NAD(+)], cytoplasmic (Gpd1, Q5DTS5); 1-Acyl-sn-glycerol-3-phosphate acyltransferase epsilon (Agpat5, Q9D1E8); 1-acyl-sn-glycerol-3-phosphate acyltransferase epsilon (Agpat5, Q8CGN6); Phosphatidate cytidylyltransferase 2 (Cds2, Q99L43); Phosphatidate cytidylyltransferase 2 (Cds2, Q6NSU1); CDP-diacylglycerol--glycerol-3-phosphate 3-phosphatidyltransferase, mitochondrial (Pgs1, Q8BHF7); CDP-diacylglycerol--glycerol-3-phosphate 3-phosphatidyltransferase, mitochondrial (Pgs1, Q8R4R7); Phosphatidylglycerophosphatase and protein-tyrosine phosphatase 1 (Ptpmt1, Q66GT5); Phosphatidylglycerophosphatase and protein-tyrosine phosphatase 1 (Ptpmt1, Q9D622); Glycerol-3-phosphate acyltransferase; Cardiolipin synthase

## Genes in the diagram
Gpam, Crls1

## Metabolites
CDP-DG(18:1(9Z)/16:0); CDP-DG(22:5(4Z,7Z,10Z,13Z,16Z)/22:6(4Z,7Z,10Z,13Z,16Z,19Z)); Coenzyme A; Cytidine monophosphate; Cytidine triphosphate; Dihydroxyacetone phosphate; Glycerol 3-phosphate; Hydrogen Ion; LysoPA(18:1(9Z)/0:0); NAD; NADH; Oleoyl-CoA; PA(18:1(9Z)/16:0); PG(16:0/16:0); PGP(18:1(9Z)/16:0); Phosphate; Pyrophosphate; Water

## References
PMID 3027100, PMID 3755721, PMID 3015943, PMID 1721057, PMID 16682971, PMID 16141072